Phospholipid Biosynthesis CL(16:1(9Z)/16:0/18:1(9Z)/16:1(9Z)) (SMP0121828, PW123136)

Organism: Pseudomonas aeruginosa
Category: Metabolite Pathway / Metabolic
Propagated by homology from SMP0001518

Description
Phospholipids are membrane components in P. aeruginosa. All phospholipids contain sn-glycerol-3-phosphate esterified with fatty acids at the sn-1 and sn-2 positions. The reaction starts from a glycerone phosphate (dihydroxyacetone phosphate) produced in glycolysis. The glycerone phosphate is transformed into an sn-glycerol 3-phosphate (glycerol 3 phosphate) by NADPH-driven glycerol-3-phosphate dehydrogenase. sn-Glycerol 3-phosphate is transformed to a 1-acyl-sn-glycerol 3-phosphate (lysophosphatidic acid). This can be achieved by an sn-glycerol-3-phosphate acyltransferase that interacts either with a long-chain acyl-CoA or with an acyl-[acp]. The 1-acyl-sn-glycerol 3-phosphate is transformed into a 1,2-diacyl-sn-glycerol 3-phosphate (phosphatidic acid) through a 1-acylglycerol-3-phosphate O-acyltransferase. This compound is then converted into a CPD-diacylglycerol through a CTP phosphatidate cytididyltransferase. CPD-diacylglycerol can be transformed either into an L-1-phosphatidylserine or an L-1-phosphatidylglycerol-phosphate through a phosphatidylserine synthase or a phosphatidylglycerophosphate synthase, respectively. The L-1-phosphatidylserine transforms into L-1-phosphatidylethanolamine through a phosphatidylserine decarboxylase. On the other hand, L-1-phosphatidylglycerol-phosphate gets transformed into an L-1-phosphatidyl-glycerol through a phosphatidylglycerophosphatase. These 2 products combine to produce a cardiolipin and an ethanolamine. The L-1 phosphatidyl-glycerol can also interact with cardiolipin synthase resulting in a glycerol and a cardiolipin.

Proteins
Cardiolipin synthase A (clsA, B7V5T6); acyl-[acp]; Phosphatidylserine decarboxylase proenzyme (psd, A6VD70); Glycerol-3-phosphate acyltransferase (plsB, B7V2U0)

Metabolites
CDP-DG(16:1(9Z)/16:0); CDP-DG(18:1(9Z)/16:1(9Z)); CL(16:1(9Z)/16:0/18:1(9Z)/16:1(9Z)); Carbon dioxide; Coenzyme A; Cytidine monophosphate; Cytidine triphosphate; Dihydroxyacetone phosphate; Ethanolamine; Glycerol; Glycerol 3-phosphate; Hydrogen Ion; L-Serine; LPA(16:1(9Z)/0:0); NADP; NADPH; PA(16:1(9Z)/16:0); PE(16:1(9Z)/16:0); PG(16:1(9Z)/16:0); PG(18:1(9Z)/16:1(9Z)); PGP(18:1(9Z)/16:1(9Z)); PS(16:1(9Z)/16:0); Palmitoleyl-CoA; Palmityl-CoA; Phosphate; Pyrophosphate; Water; a holo-[acyl-carrier protein]

Steps
1. Dihydroxyacetone phosphate + Hydrogen Ion + NADPH => NADP + Glycerol 3-phosphate; catalysed by glycerol-3-phosphate dehydrogenase (aerobic); EC 1.1.1.94
2. CDP-DG(18:1(9Z)/16:1(9Z)) + Glycerol 3-phosphate => Cytidine monophosphate + PGP(18:1(9Z)/16:1(9Z)) + Hydrogen Ion; EC 2.7.8.5
3. PGP(18:1(9Z)/16:1(9Z)) + Water => PG(18:1(9Z)/16:1(9Z)) + Phosphate; catalysed by phosphatidylglycerophosphatase
4. PG(16:1(9Z)/16:0) + PG(18:1(9Z)/16:1(9Z)) => Glycerol + CL(16:1(9Z)/16:0/18:1(9Z)/16:1(9Z)); catalysed by cardiolipin synthase (clsA); EC 2.7.8.-
5. Palmitoleyl-CoA + Glycerol 3-phosphate => Coenzyme A + LPA(16:1(9Z)/0:0); catalysed by Glycerol-3-phosphate acyltransferase (plsB)
6. LPA(16:1(9Z)/0:0) + Palmityl-CoA => Coenzyme A + PA(16:1(9Z)/16:0)
7. Cytidine triphosphate + Hydrogen Ion + PA(16:1(9Z)/16:0) => CDP-DG(16:1(9Z)/16:0) + Pyrophosphate
8. L-Serine + CDP-DG(16:1(9Z)/16:0) => Cytidine monophosphate + Hydrogen Ion + PS(16:1(9Z)/16:0)
9. Hydrogen Ion + PS(16:1(9Z)/16:0) => PE(16:1(9Z)/16:0) + Carbon dioxide; catalysed by Phosphatidylserine decarboxylase proenzyme (psd)
10. PE(16:1(9Z)/16:0) + PG(18:1(9Z)/16:1(9Z)) => Ethanolamine + CL(16:1(9Z)/16:0/18:1(9Z)/16:1(9Z))
11. LPA(16:1(9Z)/0:0) + acyl-[acp] => a holo-[acyl-carrier protein] + PA(16:1(9Z)/16:0); EC 2.3.1.51
12. acyl-[acp] + Glycerol 3-phosphate => a holo-[acyl-carrier protein] + LPA(16:1(9Z)/0:0); catalysed by Glycerol-3-phosphate acyltransferase (plsB); EC 2.3.1.15

Linked pathways
Glycolysis and Pyruvate Dehydrogenase (SMP0000807) via Dihydroxyacetone phosphate

References
PMID 17038190, PMID 28767643, PMID 8654980, PMID 10984043, PMID 19047519